One subsystem of zebraGEM2_model (sysbiolux/IDARE-QuickStart), a genome-scale metabolic model of an organism or community that the file does not name: 5 reactions and 7 genes.
The model file names no subsystems; reactions are grouped by the subsystem or pathway that their identifiers have in BiGG, VMH, KEGG or MetaCyc, so a group may be only a fragment of its pathway.

1. [endoplasmic reticulum membrane], EC 1.14.13.-, 1.14.14.1
   H+ + Lidocaine + NADPH + O2 <-> 3-Hydroxylidocaine + H2O + NADP+  (cytoplasm)
   Genes: cyp19a1a or cyp19a1b or cyp1a or cyp4t8 or cyp1b1

2. Citalopram:oxygen oxidoreductase(deaminating)(flavin-containing) [mitochondrial outer membrane]
   Citalopram + H2O + O2 <-> Citalopram aldehyde + Dimethylamine + Hydrogen peroxide  (cytoplasm)
   Genes: mao

3. Demethylcitalopram:oxygen oxidoreductase(deaminating)(flavin-containing) [mitochondrial outer membrane], EC 1.4.3.4
   Demethylcitalopram + H2O + O2 <-> Citalopram aldehyde + Hydrogen peroxide + Mma c  (cytoplasm)
   Genes: mao

4. didemethylcitalopram:oxygen oxidoreductase(deaminating)(flavin-containing) [mitochondrial outer membrane], EC 1.4.3.4
   Didemethylcitalopram + H2O + O2 <-> Citalopram aldehyde + Hydrogen peroxide + Ammonia  (cytoplasm)
   Genes: mao

5. citalopram aldehyde:oxygen oxidoreductase [cytosol], EC 1.2.3.1
   Citalopram aldehyde + H2O + O2 -> Citalopram propionic acid + Hydrogen peroxide  (cytoplasm)
   Genes: aox6

Genes: cyp19a1a, cyp19a1b, cyp1a, cyp4t8, cyp1b1, mao, aox6

Subsystem: Drug metabolism - cytochrome P450